AGORA 1.03 Yersinia pseudotuberculosis YPIII: Histidine metabolism
Organism: Yersinia pseudotuberculosis YPIII
20 reactions and 19 genes.

- ATP + 5-Phospho-alpha-D-ribose 1-diphosphate -> Diphosphate + 1-(5-Phosphoribosyl)-ATP in the cytosol. ATP phosphoribosyltransferase (EC 2.4.2.17), encoded by 502800.3.peg.2488 or 502800.3.peg.2493.
- H2O + 1-(5-Phosphoribosyl)-ATP -> H+ + Diphosphate + 1-(5-Phosphoribosyl)-AMP in the cytosol. phosphoribosyl-ATP pyrophosphatase (EC 3.6.1.31), encoded by g.1842.peg.1341 and g.1842.peg.1341.
- H2O + 1-(5-Phosphoribosyl)-AMP -> 1-(5-Phosphoribosyl)-5-[(5-phosphoribosylamino)methylideneamino]imidazole-4-carboxamide in the cytosol. phosphoribosyl-AMP cyclohydrolase (EC 3.5.4.19), encoded by g.1842.peg.1341 and g.1842.peg.1341.
- 1-(5-Phosphoribosyl)-5-[(5-phosphoribosylamino)methylideneamino]imidazole-4-carboxamide <-> 5-[(5-phospho-1-deoxyribulos-1-ylamino)methylideneamino]-1-(5-phosphoribosyl)imidazole-4-carboxamide in the cytosol. 1-(5-phosphoribosyl)-5-[(5-phosphoribosylamino)methylideneamino)imidazole-4-carboxamide isomerase (EC 5.3.1.16), encoded by g.1842.peg.1722.
- L-glutamine + 5-[(5-phospho-1-deoxyribulos-1-ylamino)methylideneamino]-1-(5-phosphoribosyl)imidazole-4-carboxamide -> 5-Amino-1-(5-Phospho-D-ribosyl)imidazole-4-carboxamide + D-erythro-1-(Imidazol-4-yl)glycerol 3-phosphate + L-glutamate(1-) + H+ in the cytosol. Imidazole-glycerol-3-phosphate synthase (EC 2.4.2.-, 4.1.3.-, 4.3.2.), encoded by 502800.3.peg.2492.
- D-erythro-1-(Imidazol-4-yl)glycerol 3-phosphate -> H2O + 3-(Imidazol-4-yl)-2-oxopropyl phosphate in the cytosol. imidazoleglycerol-phosphate dehydratase (EC 4.2.1.19), encoded by 502800.3.peg.2491.
- 2-Oxoglutarate + L-Histidinol phosphate <-> L-glutamate(1-) + 3-(Imidazol-4-yl)-2-oxopropyl phosphate in the cytosol. Histidinol-phosphate aminotransferase (EC 2.6.1.9), encoded by 502800.3.peg.2490.
- H2O + N-Formyl-L-glutamate <-> Formate + L-glutamate(1-) in the cytosol. Nforglu[c] amidohydrolase (EC 3.5.1.68), encoded by g.1842.peg.1669.
- H2O + L-Histidinol phosphate -> L-Histidinol + phosphate in the cytosol. histidinol-phosphatase (EC 3.1.3.15), encoded by 502800.3.peg.2491.
- H2O + L-Histidinol + 2 NAD+ -> 3 H+ + L-histidine + 2 NADH in the cytosol. histidinol dehydrogenase (EC 1.1.1.23), encoded by 502800.3.peg.2489 or 502800.3.peg.2495.
- L-histidine -> Ammonium + Urocanate in the cytosol. Histidase, encoded by g.1842.peg.4306.
- H2O + Urocanate -> 4-Imidazolone-5-propanoate in the cytosol. Urocanase (EC 4.2.1.49), encoded by g.1842.peg.4189.
- 4-Imidazolone-5-propanoate + H2O -> N-Formimidoyl-L-glutamate + H+ in the cytosol. Imidazolonepropionase (EC 3.5.2, 3.5.2.7), encoded by g.1842.peg.1686.
- N-Formimidoyl-L-glutamate + H2O + H+ -> Formamide + L-glutamate(1-) in the cytosol. formimidoylglutamase (EC 3.5.3.8), encoded by g.1842.peg.3856.
- N-Formimidoyl-L-glutamate + H2O + H+ <-> N-Formyl-L-glutamate + Ammonium in the cytosol. N-Formimino-L-glutamate iminohydrolase, encoded by g.1842.peg.1901.
- H+ + L-histidine -> CO2 + histamium in the cytosol. Histidine Decarboxylase (EC 4.1.1.22, 4.1.1.28), encoded by g.1842.peg.3219.
- L-Histidinol + NAD+ <-> H+ + L-Histidinal + NADH in the cytosol. L-histidinol:NAD+ oxidoreductase, encoded by g.1842.peg.1957 or g.1842.peg.1957.
- H2O + L-Histidinal + NAD+ -> 2 H+ + L-histidine + NADH in the cytosol. L-histidinal:NAD+ oxidoreductase, encoded by g.1842.peg.1957 or g.1842.peg.1957.
- H2O + imidazole-4-acetaldehyde + NAD+ -> 2 H+ + imidazol-4-ylacetate + NADH in the cytosol. Imidazole Acetaldeyde Dehydrogenase (EC 1.2.1.3), encoded by g.1842.peg.1917.
- H2O + Indole-3-acetamide -> indole-3-acetate + Ammonium in the cytosol. iad[c] amidohydrolase, encoded by g.1842.peg.2070.

Genes: 502800.3.peg.2488, 502800.3.peg.2493, g.1842.peg.3856, g.1842.peg.4306, g.1842.peg.3219, 502800.3.peg.2489, 502800.3.peg.2495, g.1842.peg.1957, 502800.3.peg.2491, 502800.3.peg.2490, 502800.3.peg.2492, g.1842.peg.1917, g.1842.peg.2070, g.1842.peg.1686, g.1842.peg.1901, g.1842.peg.1669, g.1842.peg.1341, g.1842.peg.1722, g.1842.peg.4189